Pathway: Biosynthesis of cofactors - Puribacter membranae HTMS3
KEGG pathway pmem01240
Organism: Puribacter membranae HTMS3
Projected from a reference pathway through KEGG orthologs, so not all of it need apply to this organism.
Only part of this genome's gene assignments is listed here.
Class: Pathway map

Reactions:
  L-Glutamyl-tRNA(Glu) => (S)-4-Amino-5-oxopentanoate. L-Glutamyl-tRNA(Glu) + NADPH + H+ <=> (S)-4-Amino-5-oxopentanoate + tRNA(Glu) + NADP+ (R04109, EC 1.2.1.70). Catalysed by glutamyl-tRNA reductase: hemA (HTMS3_14830).
  GTP => 2,5-Diamino-6-(5-phospho-D-ribosylamino)pyrimidin-4(3H)-one. GTP + 4 H2O <=> Formate + 2,5-Diamino-6-(5-phospho-D-ribosylamino)pyrimidin-4(3H)-one + 2 Orthophosphate (R00425, EC 3.5.4.25). Catalysed by 3,4-dihydroxy 2-butanone 4-phosphate synthase / GTP cyclohydrolase II: ribBA (HTMS3_22180).
  D-Ribulose 5-phosphate => L-3,4-Dihydroxybutan-2-one 4-phosphate. D-Ribulose 5-phosphate <=> L-3,4-Dihydroxybutan-2-one 4-phosphate + Formate (R07281, EC 4.1.99.12). Catalysed by 3,4-dihydroxy 2-butanone 4-phosphate synthase / GTP cyclohydrolase II: ribBA.
  O-Phospho-4-hydroxy-L-threonine => 2-Amino-3-oxo-4-phosphonooxybutyrate. O-Phospho-4-hydroxy-L-threonine + NAD+ <=> 2-Amino-3-oxo-4-phosphonooxybutyrate + NADH + H+ (R05681, EC 1.1.1.262). Catalysed by 4-hydroxythreonine-4-phosphate dehydrogenase: pdxA (HTMS3_23710).
  2-Amino-3-oxo-4-phosphonooxybutyrate => 3-Amino-2-oxopropyl phosphate. 2-Amino-3-oxo-4-phosphonooxybutyrate <=> 3-Amino-2-oxopropyl phosphate + CO2 (R07406, EC 1.1.1.262). Catalysed by 4-hydroxythreonine-4-phosphate dehydrogenase: pdxA.
  Orotate + 5-Phospho-alpha-D-ribose 1-diphosphate => Orotidine 5'-phosphate. Orotidine 5'-phosphate + Diphosphate <=> Orotate + 5-Phospho-alpha-D-ribose 1-diphosphate (R01870, EC 2.4.2.10). Catalysed by orotate phosphoribosyltransferase: pyrE (HTMS3_16250).
  L-Glutamate => gamma-L-Glutamyl-L-cysteine. ATP + L-Glutamate + L-Cysteine <=> ADP + Orthophosphate + gamma-L-Glutamyl-L-cysteine (R00894, EC 6.3.2.2). Catalysed by glutamate---cysteine ligase: gshA (HTMS3_15720).
  L-Methionine => S-Adenosyl-L-methionine. Orthophosphate + Diphosphate + S-Adenosyl-L-methionine <=> ATP + L-Methionine + H2O (R00177, EC 2.5.1.6). Catalysed by S-adenosylmethionine synthetase: metK (HTMS3_07880).
